One subsystem of 1736318.0 (lanl/friendlyNets), a genome-scale metabolic model of Pseudorhodoferax sp. Leaf274: 11 reactions and 6 genes.
The model file names no subsystems; reactions are grouped by the subsystem or pathway that their identifiers have in BiGG, VMH, KEGG or MetaCyc, so a group may be only a fragment of its pathway.

1. D-ribulose 5-phosphate formate-lyase (L-3,4-dihydroxybutan-2-one 4-phosphate-forming), EC 4.1.99.12
   D-Ribulose5-phosphate → Formate + 3-4-dihydroxy-2-butanone4-phosphate + H+  (cytosol)
   Genes: WP_056902907.1

2. 5-amino-6-(D-ribitylamino)uracil butanedionetransferase, EC 2.5.1.78
   4--1-D-Ribitylamino-5-aminouracil + 3-4-dihydroxy-2-butanone4-phosphate → 6-7-Dimethyl-8--1-D-ribityllumazine + 2 H2O + Phosphate + H+  (cytosol)
   Genes: WP_056902908.1

3. 6,7-Dimethyl-8-(1-D-ribityl)lumazine:6,7-dimethyl-8-(1-D-ribityl)lumazine 2,3-butanediyltransferase, EC 2.5.1.9
   H+ + 2 6-7-Dimethyl-8--1-D-ribityllumazine → Riboflavin + 4--1-D-Ribitylamino-5-aminouracil  (cytosol)
   Genes: WP_056902906.1

4. ATP:riboflavin 5'-phosphotransferase, EC 2.7.1.26
   Riboflavin + ATP → ADP + FMN + H+  (cytosol)
   Genes: WP_056900089.1

5. FAD nucleotidohydrolase, EC 3.6.1.18, 3.6.1.9
   H2O + FAD ⇌ AMP + FMN + 2 H+  (cytosol)
   Genes: WP_056902822.1

6. ATP:FMN adenylyltransferase, EC 2.7.7.2
   ATP + FMN → PPi + FAD  (cytosol)
   Genes: WP_056900089.1

7. GTP 7,8-8,9-dihydrolase (diphosphate-forming), EC 3.5.4.25
   3 H2O + GTP → 2,5-Diamino-6-(5'-phosphoribosylamino)-4-pyrimidineone + PPi + Formate + 3 H+  (cytosol)
   Genes: WP_056902907.1

8. 2,5-Diamino-6-hydroxy-4-(5-phosphoribosylamino)-pyrimidine 2-aminohydrolase, EC 3.5.4.26
   H2O + H+ + 2,5-Diamino-6-(5'-phosphoribosylamino)-4-pyrimidineone → 5-Amino-6--5-phosphoribosylaminouracil + NH3  (cytosol)
   Genes: WP_056903079.1

9. 5-amino-6-(5-phosphoribitylamino)uracil:NADP+ 1'-oxidoreductase, EC 1.1.1.193
   5-Amino-6--5-phosphoribitylaminouracil + NADP ⇌ NADPH + H+ + 5-Amino-6--5-phosphoribosylaminouracil  (cytosol)
   Genes: WP_056903079.1

10. 2,5-diamino-6-(5-phospho-D-ribitylamino)pyrimidin-4(3H)-one:NAD+ 1'-oxidoreductase, EC 1.1.1.302
   NADH + H+ + 2,5-Diamino-6-(5'-phosphoribosylamino)-4-pyrimidineone → NAD + 2,5-diamino-6-ribitylamino-4(3H)-pyrimidinone 5'-phosphate  (cytosol)

11. 2,5-diamino-6-ribitylamino-4(3H)-pyrimidinone 5'-phosphate deaminase, EC 3.5.4.-
   2,5-diamino-6-ribitylamino-4(3H)-pyrimidinone 5'-phosphate + H2O + H+ → NH3 + 5-Amino-6--5-phosphoribitylaminouracil  (cytosol)
   Genes: WP_056903079.1

Genes: WP_056902907.1, WP_056900089.1, WP_056902908.1, WP_056902906.1, WP_056903079.1, WP_056902822.1

Subsystem: Riboflavin metabolism